iABA974 (AzizBenA/iABA974_SoF1_GEM): Citric Acid Cycle
Organism: an organism or community that the file does not name
15 reactions and 18 genes.
The model file names no subsystems; reactions are grouped by the subsystem or pathway that their identifiers have in BiGG, VMH, KEGG or MetaCyc, so a group may be only a fragment of its pathway.

1. Oxoglutarate dehydrogenase (dihydrolipoamide S-succinyltransferase) (AKGDb), EC 2.3.1.61
   CoA + S Succinyldihydrolipoamide → Dihydrolipoamide + Succinyl-CoA  (cytosol)
   Genes: AAFOLC_06725

2. Succinyl-CoA synthetase (ADP-forming) (SUCOAS), EC 6.2.1.5
   ATP + CoA + Succinate ⇌ ADP + Phosphate + Succinyl-CoA  (cytosol)
   Genes: AAFOLC_06705 or AAFOLC_06710 or AAFOLC_20410 or AAFOLC_20415 or (AAFOLC_06710 and AAFOLC_20415) or (AAFOLC_20410 and AAFOLC_20415)

3. FRD, EC 1.3.5.1
   FADH2 + Fumarate → FAD + Succinate  (cytosol)
   Genes: AAFOLC_10150

4. Fumarate reductase (FRD3), EC 1.3.99.1
   2-Demethylmenaquinol 8 + Fumarate → 2-Demethylmenaquinone 8 + Succinate  (cytosol)

5. Fumarase (FUM), EC 4.2.1.2
   Fumarate + H2O ⇌ L-Malate  (cytosol)
   Genes: AAFOLC_13790

6. Malate dehydrogenase (MDH), EC 1.1.1.299, 1.1.1.37
   L-Malate + NAD+ ⇌ H+ + NADH + Oxaloacetate  (cytosol)
   Genes: AAFOLC_06700 or AAFOLC_13815

7. Citrate synthase (CS), EC 2.3.3.1, 2.3.3.16, 2.3.3.3
   Acetyl-CoA + H2O + Oxaloacetate → Citrate + CoA + H+  (cytosol)
   Genes: AAFOLC_15745

8. Aconitate hydratase (ACONT), EC 4.2.1.3
   Citrate ⇌ Isocitrate  (cytosol)
   Genes: AAFOLC_09635

9. Aconitase (half-reaction B, Isocitrate hydro-lyase) (ACONTb), EC 4.2.1.3
   Cis-Aconitate + H2O ⇌ Isocitrate  (cytosol)
   Genes: AAFOLC_09635

10. Isocitrate dehydrogenase (NADP) (ICDHyr), EC 1.1.1.42
   Isocitrate + NADP+ ⇌ 2-Oxoglutarate + CO2 + NADPH  (cytosol)
   Genes: AAFOLC_16700

11. 2-Oxogluterate dehydrogenase (AKGDH), EC 1.2.1.52, 1.2.4.2, 1.8.1.4, 2.3.1.61
   2-Oxoglutarate + CoA + NAD+ → CO2 + NADH + Succinyl-CoA  (cytosol)
   Genes: AAFOLC_06725 or (AAFOLC_06715 and AAFOLC_06725) or (AAFOLC_02010 and AAFOLC_06715 and AAFOLC_06725)

12. 2 oxoglutarate decarboxylase (OXGDC), EC 4.1.1.71
   2-Oxoglutarate + H+ → CO2 + Succinic semialdehyde  (cytosol)
   Genes: AAFOLC_18280

13. Aconitase (half-reaction A, Citrate hydro-lyase) (ACONTa), EC 4.2.1.3
   Citrate ⇌ Cis-Aconitate + H2O  (cytosol)
   Genes: AAFOLC_09635

14. Citrate lyase (CITL), EC 4.1.3.6
   Citrate → Acetate + Oxaloacetate  (cytosol)
   Genes: AAFOLC_04725 or AAFOLC_05070 or AAFOLC_16780

15. Succinate dehydrogenase (SUCD1), EC 1.3.5.1
   FADH2 + Fumarate → FAD + Succinate  (cytosol)
   Genes: AAFOLC_10150